One subsystem of Model Exported from COBRA Toolbox (hongzhonglu/yeast_GEM_multi_omics_analysis), a genome-scale metabolic model of Saccharomyces cerevisiae S288C: 6 reactions and 2 genes.

- 2 hydrogen peroxide → 2 H2O + oxygen in the cytoplasm. catalase, encoded by CTT1. KEGG ID curated (PR #220)
- 2 hydrogen peroxide → 2 H2O + oxygen in the cytoplasm. catalase, encoded by CTA1.
- H2O + 2-phosphoglycolate → phosphate + glycolate in the cytoplasm. 2-phosphoglycolate phosphohydrolase, no gene assigned.
- 3-oxalomalate(3-) ⇌ glyoxylate + oxaloacetate in the cytoplasm. 3-oxalomalate glyoxylate-lyase (oxaloacetate-forming), no gene assigned.
- coenzyme A + H+ + 2-hydroxyglutarate ⇌ glyoxylate + H2O + propionyl-CoA in the cytoplasm. seed:rxn00681, no gene assigned. metabolites observed in metabolomics data (PR #156) | model.S(400,3932) curated (PR #222) | model.S(601,3932) curated (PR #222) | model.S(610,3932) curated (PR #222)
- glyoxylate + H2O + propionyl-CoA → coenzyme A + H+ + (2R,3S)-3-methylmalate in the cytoplasm. malate/beta-methylmalate synthase, no gene assigned. metabolites observed in metabolomics data (PR #156)

Subsystem: Glyoxylate and dicarboxylate metabolism